One subsystem of Th2_Cell_SpecificModel (HelikarLab/COMO), a genome-scale metabolic model of Homo sapiens: 36 reactions and 10 genes.

1. Folylpolyglutamate Synthetase (Dhf), Mitochondrial, EC 6.3.2.17
   ATP + 7,8-Dihydrofolate + 4 L-Glutamate => Pentaglutamyl Folate (Dhf) + ADP + 3 H2O + H+ + Orthophosphate  (mitochondrion)
   Genes: FPGS

2. Folylpolyglutamate Synthetase (Dhf), Mitochondrial, EC 6.3.2.17
   Pentaglutamyl Folate (Dhf) + ATP + L-Glutamate => Hexaglutamyl Folate (Dhf) + ADP + H+ + Orthophosphate  (mitochondrion)
   Genes: FPGS

3. Folylpolyglutamate Synthetase (Dhf), Mitochondrial, EC 6.3.2.17
   Hexaglutamyl Folate (Dhf) + ATP + L-Glutamate => Heptaglutamyl Folate (Dhf) + ADP + H+ + Orthophosphate  (mitochondrion)
   Genes: FPGS

4. Folylpolyglutamate Synthetase, Mitochondrial, EC 6.3.2.17
   ATP + 4 L-Glutamate + 5,6,7,8-Tetrahydrofolate => Pentaglutamyl Folate (Thf) + ADP + 3 H2O + H+ + Orthophosphate  (mitochondrion)
   Genes: FPGS

5. Folylpolyglutamate Synthetase, Mitochondrial, EC 6.3.2.17
   Pentaglutamyl Folate (Thf) + ATP + L-Glutamate => Hexaglutamyl Folate (Thf) + ADP + H+ + Orthophosphate  (mitochondrion)
   Genes: FPGS

6. Folylpolyglutamate Synthetase, Mitochondrial, EC 6.3.2.17
   Hexaglutamyl Folate (Thf) + ATP + L-Glutamate => Heptaglutamyl Folate (Thf) + ADP + H+ + Orthophosphate  (mitochondrion)
   Genes: FPGS

7. Formate-Tetrahydrofolate Ligase, Mitochondrial, EC 6.3.4.3
   ATP + Formate + 5,6,7,8-Tetrahydrofolate => 10-Formyltetrahydrofolate + ADP + Orthophosphate  (mitochondrion)
   Genes: MTHFD1L or MTHFD1

8. Folylpolyglutamate Synthetase (10Fthf), Mitochondrial, EC 6.3.2.17
   10-Formyltetrahydrofolate + ATP + 4 L-Glutamate => 10-Formyltetrahydrofolate-[Glu](5) + ADP + 3 H2O + H+ + Orthophosphate  (mitochondrion)
   Genes: FPGS

9. Folylpolyglutamate Synthetase (10Fthf), Mitochondrial, EC 6.3.2.17
   10-Formyltetrahydrofolate-[Glu](5) + ATP + L-Glutamate => 10-Formyltetrahydrofolate-[Glu](6) + ADP + H+ + Orthophosphate  (mitochondrion)
   Genes: FPGS

10. Folylpolyglutamate Synthetase (10Fthf), Mitochondrial, EC 6.3.2.17
   10-Formyltetrahydrofolate-[Glu](6) + ATP + L-Glutamate => 10-Formyltetrahydrofolate-[Glu](7) + ADP + H+ + Orthophosphate  (mitochondrion)
   Genes: FPGS

11. Methenyltetrahydrifikate Cyclohydrolase, Mitochondrial, EC 3.5.4.9
   H2O + 5,10-Methenyltetrahydrofolate <=> 10-Formyltetrahydrofolate + H+  (mitochondrion)
   Genes: MTHFD1L or MTHFD2

12. Gamma-Glutamyl Hydrolase (10Fthf7Glu), Lysosomal
   10-Formyltetrahydrofolate-[Glu](7) + H2O => 10-Formyltetrahydrofolate-[Glu](6) + L-Glutamate  (lysosome)
   Genes: GGH
   Note: REMOVES EITHER ONE OR TWO GLUTAMYL RESIDUES WITH A REACTION (WILL ONLY REPRESENT 1) IT

13. Gamma-Glutamyl Hydrolase (10Fthf6Glu), Lysosomal
   10-Formyltetrahydrofolate-[Glu](6) + H2O => 10-Formyltetrahydrofolate-[Glu](5) + L-Glutamate  (lysosome)
   Genes: GGH
   Note: REMOVES EITHER ONE OR TWO GLUTAMYL RESIDUES WITH A REACTION (WILL ONLY REPRESENT 1) IT

14. Gamma-Glutamyl Hydrolase (10Fthf5Glu), Lysosomal
   10-Formyltetrahydrofolate-[Glu](5) + 4 H2O => 10-Formyltetrahydrofolate + 4 L-Glutamate  (lysosome)
   Genes: GGH
   Note: REMOVES EITHER ONE OR TWO GLUTAMYL RESIDUES WITH A REACTION (WILL ONLY REPRESENT 1) - last step from 5-glutamyl to monoglutamyl is in one step IT

15. Gamma-Glutamyl Hydrolase (7Dhf), Lysosomal
   Heptaglutamyl Folate (Dhf) + H2O => Hexaglutamyl Folate (Dhf) + L-Glutamate  (lysosome)
   Genes: GGH
   Note: REMOVES EITHER ONE OR TWO GLUTAMYL RESIDUES WITH A REACTION (WILL ONLY REPRESENT 1) IT

16. Gamma-Glutamyl Hydrolase (6Dhf), Lysosomal, EC 2.6.1.16
   Hexaglutamyl Folate (Dhf) + H2O => Pentaglutamyl Folate (Dhf) + L-Glutamate  (lysosome)
   Genes: GGH
   Note: REMOVES EITHER ONE OR TWO GLUTAMYL RESIDUES WITH A REACTION (WILL ONLY REPRESENT 1) IT

17. Gamma-Glutamyl Hydrolase (5Dhf), Lysosomal
   Pentaglutamyl Folate (Dhf) + 4 H2O => 7,8-Dihydrofolate + 4 L-Glutamate  (lysosome)
   Genes: GGH
   Note: REMOVES EITHER ONE OR TWO GLUTAMYL RESIDUES WITH A REACTION (WILL ONLY REPRESENT 1) - last step from 5-glutamyl to monoglutamyl is in one step IT

18. Gamma-Glutamyl Hydrolase (7Thf), Lysosomal
   Heptaglutamyl Folate (Thf) + H2O => Hexaglutamyl Folate (Thf) + L-Glutamate  (lysosome)
   Genes: GGH
   Note: REMOVES EITHER ONE OR TWO GLUTAMYL RESIDUES WITH A REACTION (WILL ONLY REPRESENT 1) IT

19. Gamma-Glutamyl Hydrolase (6Thf), Lysosomal
   Hexaglutamyl Folate (Thf) + H2O => Pentaglutamyl Folate (Thf) + L-Glutamate  (lysosome)
   Genes: GGH
   Note: REMOVES EITHER ONE OR TWO GLUTAMYL RESIDUES WITH A REACTION (WILL ONLY REPRESENT 1) IT

20. Gamma-Glutamyl Hydrolase (5Thf), Lysosomal
   Pentaglutamyl Folate (Thf) + 4 H2O => 4 L-Glutamate + 5,6,7,8-Tetrahydrofolate  (lysosome)
   Genes: GGH
   Note: REMOVES EITHER ONE OR TWO GLUTAMYL RESIDUES WITH A REACTION (WILL ONLY REPRESENT 1) - last step from 5-glutamyl to monoglutamyl is in one step IT

21. Methylenetetrahydrofolate Dehydrogenase (NADP), EC 1.5.1.5
   5,10-Methylenetetrahydrofolate + NADP+ <=> 5,10-Methenyltetrahydrofolate + NADPH  (cytoplasm)
   Genes: MTHFD1 or MTHFR

22. Methenyltetrahydrofolate Cyclohydrolase, EC 3.5.4.9
   H2O + 5,10-Methenyltetrahydrofolate <=> 10-Formyltetrahydrofolate + H+  (cytoplasm)
   Genes: MTHFD1 or MTHFD2P1 or MTHFD2L

23. Folylpolyglutamate Synthetase (10Fthf), EC 6.3.2.17
   10-Formyltetrahydrofolate + ATP + 4 L-Glutamate => 10-Formyltetrahydrofolate-[Glu](5) + ADP + 3 H2O + H+ + Orthophosphate  (cytoplasm)
   Genes: FPGS

24. Folylpolyglutamate Synthetase (10Fthf), EC 6.3.2.17
   10-Formyltetrahydrofolate-[Glu](5) + ATP + L-Glutamate => 10-Formyltetrahydrofolate-[Glu](6) + ADP + H+ + Orthophosphate  (cytoplasm)
   Genes: FPGS

25. Folylpolyglutamate Synthetase (10Fthf), EC 6.3.2.17
   10-Formyltetrahydrofolate-[Glu](6) + ATP + L-Glutamate => 10-Formyltetrahydrofolate-[Glu](7) + ADP + H+ + Orthophosphate  (cytoplasm)
   Genes: FPGS

26. Methylenetetrahydrofolate Dehydrogenase (NADP), Mitochondrial, EC 1.5.1.5
   5,10-Methylenetetrahydrofolate + NADP+ <=> 5,10-Methenyltetrahydrofolate + NADPH  (mitochondrion)
   Genes: MTHFD1L or MTHFD2 or MTHFD1

27. 5, 6, 7, 8-Tetrahydrofolate:NAD+ Oxidoreductase, EC 1.5.1.3
   7,8-Dihydrofolate + H+ + NADH => NAD+ + 5,6,7,8-Tetrahydrofolate  (cytoplasm)
   Genes: DHFR

28. Folylpolyglutamate Synthetase, EC 6.3.2.17
   ATP + 4 L-Glutamate + 5,6,7,8-Tetrahydrofolate => Pentaglutamyl Folate (Thf) + ADP + 3 H2O + H+ + Orthophosphate  (cytoplasm)
   Genes: FPGS

29. Folylpolyglutamate Synthetase, EC 6.3.2.17
   Pentaglutamyl Folate (Thf) + ATP + L-Glutamate => Hexaglutamyl Folate (Thf) + ADP + H+ + Orthophosphate  (cytoplasm)
   Genes: FPGS

30. Folylpolyglutamate Synthetase, EC 6.3.2.17
   Hexaglutamyl Folate (Thf) + ATP + L-Glutamate => Heptaglutamyl Folate (Thf) + ADP + H+ + Orthophosphate  (cytoplasm)
   Genes: FPGS

31. Gamma-Glutamyl Hydrolase, EC 3.4.19.9
   Heptaglutamyl Folate (Thf) + 6 H2O => 6 L-Glutamate + 5,6,7,8-Tetrahydrofolate  (cytoplasm)
   Genes: GGH

32. Folylpolyglutamate Synthetase (Dhf), EC 6.3.2.17
   ATP + 7,8-Dihydrofolate + 4 L-Glutamate => Pentaglutamyl Folate (Dhf) + ADP + 3 H2O + H+ + Orthophosphate  (cytoplasm)
   Genes: FPGS

33. Folylpolyglutamate Synthetase (Dhf), EC 6.3.2.17
   Pentaglutamyl Folate (Dhf) + ATP + L-Glutamate => Hexaglutamyl Folate (Dhf) + ADP + H+ + Orthophosphate  (cytoplasm)
   Genes: FPGS

34. Folylpolyglutamate Synthetase (Dhf), EC 6.3.2.17
   Hexaglutamyl Folate (Dhf) + ATP + L-Glutamate => Heptaglutamyl Folate (Dhf) + ADP + H+ + Orthophosphate  (cytoplasm)
   Genes: FPGS

35. Folylpolyglutamyl Synthetase, EC 6.3.2.17
   6 ATP + 6 L-Glutamate + 5,6,7,8-Tetrahydrofolate => Heptaglutamyl Folate (Thf) + 6 ADP + 6 H+ + 6 Orthophosphate  (cytoplasm)
   Genes: FPGS

36. Formate-Tetrahydrofolate Ligase, EC 6.3.2.17
   ATP + Formate + 5,6,7,8-Tetrahydrofolate => 10-Formyltetrahydrofolate + ADP + Orthophosphate  (cytoplasm)
   Genes: MTHFD1 or LOC286297

Subsystem: Folate metabolism